4 hydroxyphenylacetate catabolism in Campylobacter hyointestinalis subsp lawsonii LMG 15993
Subsystem of EMBL GEMs Campylobacter hyointestinalis subsp lawsonii LMG 15993, a genome-scale metabolic model of Campylobacter hyointestinalis subsp lawsonii LMG 15993. It holds 7 reactions and 1 gene.
The model file names no subsystems; reactions are grouped by the subsystem or pathway that their identifiers have in BiGG, VMH, KEGG or MetaCyc, so a group may be only a fragment of its pathway.

1. 4 hydroxyphenylacetate 3 monooxygenase FADH2, EC 1.14.14.9
   FADH2 + O2 + 4-Hydroxyphenylacetate → FAD + H2O + 3-4-Dihydroxyphenylacetate  (cytosol)

2. 3 4 dihydroxyphenylacetate 2 3 dioxygenase, EC 1.13.11.15
   O2 + 3-4-Dihydroxyphenylacetate → H+ + 2-Hydroxy-5-carboxymethylmuconate-Semialdehyde  (cytosol)

3. 4 carboxy 2 hydroxymuconate 6 semialdehyde dehydrogenase, EC 1.2.1.60
   H2O + NAD+ + 2-Hydroxy-5-carboxymethylmuconate-Semialdehyde → 2 H+ + NADH + 5-Carboxymethyl-2-hydroxymuconate  (cytosol)

4. 5 carboxymethyl 2 hydroxymuconate delta isomerase, EC 5.3.3.10
   5-Carboxymethyl-2-hydroxymuconate → 5-Carboxy-2-oxohept-3-enedioate  (cytosol)

5. 5 carboxy 2 oxohept 3 enedioate decarboxylation
   H+ + 5-Carboxy-2-oxohept-3-enedioate → CO2 + 2-Hydroxyhepta-2-4-dienedioate  (cytosol)
   Genes: WP_063998080.1

6. 2hh24dd hydratase
   H2O + 2-Hydroxyhepta-2-4-dienedioate → 4-Hydroxy-2-ketopimelate  (cytosol)

7. 4h2kpi Lyase, EC 4.1.2.52
   4-Hydroxy-2-ketopimelate → Pyruvate + Succinic semialdehyde  (cytosol)